Polyketide sugar unit biosynthesis in Ruminococcus sp. 37 24 & sp. 2789STDY5834934 (metagenomic species pangenome msp_0286)
Subsystem of Gut microbiome atlas model msp_0286, a genome-scale metabolic model of Ruminococcus sp. 37 24 & sp. 2789STDY5834934 (metagenomic species pangenome msp_0286). It holds 3 reactions.
The model file names no subsystems; reactions are grouped by the subsystem or pathway that their identifiers have in BiGG, VMH, KEGG or MetaCyc, so a group may be only a fragment of its pathway.

1. dTDP-4-amino-4,6-dideoxy-D-glucose:2-oxoglutarate aminotransferase, EC 2.6.1.33
   2-Oxoglutarate + dTDP-4-amino-4,6-dideoxy-D-glucose => L-Glutamate + dTDP-4-oxo-6-deoxy-D-glucose  (cytosol)

2. rxn04285, EC 2.6.1.89
   2-Oxoglutarate + dTDP-3-amino-3,6-dideoxy-D-glucose => L-Glutamate + dTDP-3-oxo-6-deoxy-D-glucose  (cytosol)

3. rxn04288, EC 2.6.1.-
   2-Oxoglutarate + dTDP-3-amino-3,4,6-trideoxy-D-glucose => L-Glutamate + dTDP-3-oxo-4,6-dideoxy-D-glucose  (cytosol)